Pathway: Chloroalkane and chloroalkene degradation - Cobetia sp. UIB-001
KEGG pathway cobu00625
Organism: Cobetia sp. UIB-001 (Prokaryotes > Bacteria > other Gammaproteobacteria > Cobetia)
Genes are placed on KEGG's reference pathway by orthology. The organism may not use every step.
Only part of this genome's gene assignments is listed here.
Class: Metabolism > Xenobiotics biodegradation and metabolism

[Reactions]
* Formaldehyde => Formate. Formaldehyde + NAD+ + H2O <=> Formate + NADH + H+ (R00604, EC 1.2.1.46). Catalysed by glutathione-independent formaldehyde dehydrogenase: fdhA (HA399_12115).
